Glycerophospholipid metabolism in an organism or community that the file does not name
Subsystem of SRR9274822.asm1 (Gibbons-Lab/2021_microbiome_course_data), a genome-scale metabolic model of an organism or community that the file does not name. It holds 94 reactions and 9 genes.
The model file names no subsystems; reactions are grouped by the subsystem or pathway that their identifiers have in BiGG, VMH, KEGG or MetaCyc, so a group may be only a fragment of its pathway.

1. 2-acyl-glycerophospho-ethanolamine acyltransferase (n-C14:0) (2AGPEAT140)
   2-Acyl-sn-glycero-3-phosphoethanolamine (n-C14:0) + ATP + Tetradecanoate (n-C14:0) → AMP + Phosphatidylethanolamine (ditetradecanoyl, n-C14:0) + Diphosphate  (cytosol)
   Genes: k141_19_15

2. 2-acyl-glycerophospho-ethanolamine acyltransferase (n-C16:0) (2AGPEAT160), EC 2.3.1.40
   2-Acyl-sn-glycero-3-phosphoethanolamine (n-C16:0) + ATP + Hexadecanoate (n-C16:0) → AMP + Phosphatidylethanolamine (dihexadecanoyl, n-C16:0) + Diphosphate  (cytosol)
   Genes: k141_19_15

3. 2-acyl-glycerophospho-ethanolamine acyltransferase (n-C18:0) (2AGPEAT180), EC 2.3.1.40
   2-Acyl-sn-glycero-3-phosphoethanolamine (n-C18:0) + ATP + Octadecanoate (n-C18:0) → AMP + Phosphatidylethanolamine (dioctadecanoyl, n-C18:0) + Diphosphate  (cytosol)
   Genes: k141_19_15

4. 2-acyl-glycerophospho-ethanolamine acyltransferase (n-C18:1) (2AGPEAT181)
   2-Acyl-sn-glycero-3-phosphoethanolamine (n-C18:1) + ATP + Octadecenoate (n-C18:1) → AMP + Phosphatidylethanolamine (dioctadec-11-enoyl, n-C18:1) + Diphosphate  (cytosol)
   Genes: k141_19_15

5. 2-acyl-glycerophospho-glycerol acyltransferase (n-C14:0) (2AGPGAT140)
   2-Acyl-sn-glycero-3-phosphoglycerol (n-C14:0) + ATP + Tetradecanoate (n-C14:0) → AMP + Phosphatidylglycerol (ditetradecanoyl, n-C14:0) + Diphosphate  (cytosol)
   Genes: k141_19_15

6. 2-acyl-glycerophospho-glycerol acyltransferase (n-C16:0) (2AGPGAT160)
   2-Acyl-sn-glycero-3-phosphoglycerol (n-C16:0) + ATP + Hexadecanoate (n-C16:0) → AMP + Phosphatidylglycerol (dihexadecanoyl, n-C16:0) + Diphosphate  (cytosol)
   Genes: k141_19_15

7. Cardiolipin synthase (n-C16:0) (CLPNS160)
   2 Phosphatidylglycerol (dihexadecanoyl, n-C16:0) ⇌ Cardiolipin (tetrahexadecanoyl, n-C16:0) + Glycerol  (cytosol)

8. CLS
   CDP-1,2-dihexadecanoylglycerol + Phosphatidylglycerol (dihexadecanoyl, n-C16:0) ⇌ Cardiolipin (tetrahexadecanoyl, n-C16:0) + CMP + H+  (cytosol)

9. 2-acyl-glycerophospho-glycerol acyltransferase (n-C18:0) (2AGPGAT180)
   2-Acyl-sn-glycero-3-phosphoglycerol (n-C18:0) + ATP + Octadecanoate (n-C18:0) → AMP + Phosphatidylglycerol (dioctadecanoyl, n-C18:0) + Diphosphate  (cytosol)
   Genes: k141_19_15

10. 2-acyl-glycerophospho-glycerol acyltransferase (n-C18:1) (2AGPGAT181)
   2-Acyl-sn-glycero-3-phosphoglycerol (n-C18:1) + ATP + Octadecenoate (n-C18:1) → AMP + Phosphatidylglycerol (dioctadec-11-enoyl, n-C18:1) + Diphosphate  (cytosol)
   Genes: k141_19_15

11. Acyl-(acyl carrier protein):phosphate acyltransferase (C12:0) (ACPPAT120)
   Dodecanoyl-ACP (n-C12:0ACP) + H+ + Phosphate → Acyl carrier protein + Dodecanoly-phosphate (n-C12:0)  (cytosol)

12. Acylphosphatase (C12:0) (APH120)
   Dodecanoly-phosphate (n-C12:0) + H2O → Dodecanoate (n-C12:0) + 2 H+ + Phosphate  (cytosol)
   Genes: k141_42_43

13. 2-acyl-glycerophospho-ethanolamine acyltransferase (n-C12:0) (2AGPEAT120)
   2-Acyl-sn-glycero-3-phosphoethanolamine (n-C12:0) + ATP + Dodecanoate (n-C12:0) → AMP + Phosphatidylethanolamine (didodecanoyl, n-C12:0) + Diphosphate  (cytosol)
   Genes: k141_19_15

14. 2-acyl-glycerophospho-glycerol acyltransferase (n-C12:0) (2AGPGAT120)
   2-Acyl-sn-glycero-3-phosphoglycerol (n-C12:0) + ATP + Dodecanoate (n-C12:0) → AMP + Phosphatidylglycerol (didodecanoyl, n-C12:0) + Diphosphate  (cytosol)
   Genes: k141_19_15

15. Acyl-(acyl carrier protein):phosphate acyltransferase (C14:1) (ACPPAT141)
   H+ + Phosphate + Cis-tetradec-7-enoyl-[acyl-carrier protein] (n-C14:1) → Acyl carrier protein + Tetradecanoyl-phosphate (n-C14:1)  (cytosol)

16. Acylphosphatase (C14:1) (APH141)
   H2O + Tetradecanoyl-phosphate (n-C14:1) → 2 H+ + Phosphate + Tetradecenoate (n-C14:1)  (cytosol)
   Genes: k141_42_43

17. 2-acyl-glycerophospho-ethanolamine acyltransferase (n-C14:1) (2AGPEAT141)
   2-Acyl-sn-glycero-3-phosphoethanolamine (n-C14:1) + ATP + Tetradecenoate (n-C14:1) → AMP + Phosphatidylethanolamine (ditetradec-7-enoyl, n-C14:1) + Diphosphate  (cytosol)
   Genes: k141_19_15

18. 2-acyl-glycerophospho-glycerol acyltransferase (n-C14:1) (2AGPGAT141)
   2-Acyl-sn-glycero-3-phosphoglycerol (n-C14:1) + ATP + Tetradecenoate (n-C14:1) → AMP + Phosphatidylglycerol (ditetradec-7-enoyl, n-C14:1) + Diphosphate  (cytosol)
   Genes: k141_19_15

19. Acyl-(acyl carrier protein):phosphate acyltransferase (C16:1) (ACPPAT161)
   H+ + Cis-hexadec-9-enoyl-[acyl-carrier protein] (n-C16:1) + Phosphate → Acyl carrier protein + Hexadecanoyl-phosphate (n-C16:1)  (cytosol)

20. Acylphosphatase (C16:1) (APH161)
   H2O + Hexadecanoyl-phosphate (n-C16:1) → 2 H+ + Hexadecenoate (n-C16:1) + Phosphate  (cytosol)
   Genes: k141_42_43

21. 2-acyl-glycerophospho-ethanolamine acyltransferase (n-C16:1) (2AGPEAT161)
   2-Acyl-sn-glycero-3-phosphoethanolamine (n-C16:1) + ATP + Hexadecenoate (n-C16:1) → AMP + Phosphatidylethanolamine (dihexadec-9enoyl, n-C16:1) + Diphosphate  (cytosol)
   Genes: k141_19_15

22. 2-acyl-glycerophospho-glycerol acyltransferase (n-C16:1) (2AGPGAT161)
   2-Acyl-sn-glycero-3-phosphoglycerol (n-C16:1) + ATP + Hexadecenoate (n-C16:1) → AMP + Phosphatidylglycerol (dihexadec-9-enoyl, n-C16:1) + Diphosphate  (cytosol)
   Genes: k141_19_15

23. Diacylglycerol kinase (n-C14:0) (DAGK140)
   1,2-Diacyl-sn-glycerol (ditetradecanoyl, n-C14:0) + ATP → ADP + H+ + 1,2-ditetradecanoyl-sn-glycerol 3-phosphate  (cytosol)

24. CDP-diacylglycerol synthetase (n-C14:0) (DASYN140), EC 2.7.7.41
   CTP + H+ + 1,2-ditetradecanoyl-sn-glycerol 3-phosphate → CDP-1,2-ditetradecanoylglycerol + Diphosphate  (cytosol)
   Genes: k141_10_23

25. Phosphatidylglycerol synthase (n-C14:0) (PGSA140)
   CDP-1,2-ditetradecanoylglycerol + Glycerol 3-phosphate → CMP + H+ + Phosphatidylglycerophosphate (ditetradecanoyl, n-C14:0)  (cytosol)
   Genes: k141_41_9 or k141_56_92

26. Diacylglycerol kinase (n-C14:1) (DAGK141)
   1,2-Diacyl-sn-glycerol (ditetradec-7-enoyl, n-C14:1) + ATP → ADP + H+ + 1,2-ditetradec-7-enoyl-sn-glycerol 3-phosphate  (cytosol)

27. CDP-diacylglycerol synthetase (n-C14:1) (DASYN141), EC 2.7.7.41
   CTP + H+ + 1,2-ditetradec-7-enoyl-sn-glycerol 3-phosphate → CDP-1,2-ditetradec-7-enoylglycerol + Diphosphate  (cytosol)
   Genes: k141_10_23

28. Phosphatidylglycerol synthase (n-C14:1) (PGSA141)
   CDP-1,2-ditetradec-7-enoylglycerol + Glycerol 3-phosphate → CMP + H+ + Phosphatidylglycerophosphate (ditetradec-7-enoyl, n-C14:1)  (cytosol)
   Genes: k141_41_9 or k141_56_92

29. Diacylglycerol kinase (n-C16:0) (DAGK160), EC 2.7.1.107
   1,2-Diacyl-sn-glycerol (dihexadecanoyl, n-C16:0) + ATP → ADP + H+ + 1,2-dihexadecanoyl-sn-glycerol 3-phosphate  (cytosol)
   Genes: k141_38_32

30. CDP-diacylglycerol synthetase (n-C16:0) (DASYN160), EC 2.7.7.41
   CTP + H+ + 1,2-dihexadecanoyl-sn-glycerol 3-phosphate → CDP-1,2-dihexadecanoylglycerol + Diphosphate  (cytosol)
   Genes: k141_10_23

31. CDPPT160
   CDP-1,2-dihexadecanoylglycerol + Myo-Inositol → CMP + H+ + Phosphatidyl 1D myo inositol  (cytosol)

32. Phosphatidylglycerol synthase (n-C16:0) (PGSA160), EC 2.7.8.5
   CDP-1,2-dihexadecanoylglycerol + Glycerol 3-phosphate → CMP + H+ + Phosphatidylglycerophosphate (dihexadecanoyl, n-C16:0)  (cytosol)
   Genes: k141_41_9 or k141_56_92

33. Diacylglycerol kinase (n-C16:1) (DAGK161)
   1,2-Diacyl-sn-glycerol (dihexadec-9-enoyl, n-C16:1) + ATP → ADP + H+ + 1,2-dihexadec-9-enoyl-sn-glycerol 3-phosphate  (cytosol)

34. CDP-diacylglycerol synthetase (n-C16:1) (DASYN161), EC 2.7.7.41
   CTP + H+ + 1,2-dihexadec-9-enoyl-sn-glycerol 3-phosphate → CDP-1,2-dihexadec-9-enoylglycerol + Diphosphate  (cytosol)
   Genes: k141_10_23

35. Phosphatidylglycerol synthase (n-C16:1) (PGSA161), EC 2.7.8.5
   CDP-1,2-dihexadec-9-enoylglycerol + Glycerol 3-phosphate → CMP + H+ + Phosphatidylglycerophosphate (dihexadec-9-enoyl, n-C16:1)  (cytosol)
   Genes: k141_41_9 or k141_56_92

36. Diacylglycerol kinase (n-C18:0) (DAGK180)
   1,2-Diacyl-sn-glycerol (dioctadecanoyl, n-C18:0) + ATP → ADP + H+ + 1,2-dioctadecanoyl-sn-glycerol 3-phosphate  (cytosol)

37. CDP-diacylglycerol synthetase (n-C18:0) (DASYN180), EC 2.7.7.41
   CTP + H+ + 1,2-dioctadecanoyl-sn-glycerol 3-phosphate → CDP-1,2-dioctadecanoylglycerol + Diphosphate  (cytosol)
   Genes: k141_10_23

38. Phosphatidylglycerol synthase (n-C18:0) (PGSA180), EC 2.7.8.5
   CDP-1,2-dioctadecanoylglycerol + Glycerol 3-phosphate → CMP + H+ + Phosphatidylglycerophosphate (dioctadecanoyl, n-C18:0)  (cytosol)
   Genes: k141_41_9 or k141_56_92

39. Diacylglycerol kinase (n-C18:1) (DAGK181)
   1,2-Diacyl-sn-glycerol (dioctadec-11-enoyl, n-C18:1) + ATP → ADP + H+ + 1,2-dioctadec-11-enoyl-sn-glycerol 3-phosphate  (cytosol)

40. CDP-diacylglycerol synthetase (n-C18:1) (DASYN181), EC 2.7.7.41
   CTP + H+ + 1,2-dioctadec-11-enoyl-sn-glycerol 3-phosphate → CDP-1,2-dioctadec-11-enoylglycerol + Diphosphate  (cytosol)
   Genes: k141_10_23

41. Phosphatidylglycerol synthase (n-C18:1) (PGSA181), EC 2.7.8.5
   CDP-1,2-dioctadec-11-enoylglycerol + Glycerol 3-phosphate → CMP + H+ + Phosphatidylglycerophosphate (dioctadec-11-enoyl, n-C18:1)  (cytosol)
   Genes: k141_41_9 or k141_56_92

42. Glycerol 3 phosphate dehydrogenase  NAD (G3PD1ir), EC 1.1.1.8, 1.1.1.94
   Dihydroxyacetone phosphate + H+ + NADH ⇌ Glycerol 3-phosphate + NAD+  (cytosol)
   Genes: k141_55_4

43. Glycerol-3-phosphate acyltransferase (C12:0) (G3PAT120), EC 2.3.1.15
   Dodecanoyl-ACP (n-C12:0ACP) + Glycerol 3-phosphate → 1-dodecanoyl-sn-glycerol 3-phosphate + Acyl carrier protein  (cytosol)

44. 1-tetradecanoyl-sn-glycerol 3-phosphate O-acyltransferase (n-C12:0) (AGPAT120), EC 2.3.1.51
   1-dodecanoyl-sn-glycerol 3-phosphate + Dodecanoyl-ACP (n-C12:0ACP) → Acyl carrier protein + 1,2-didodecanoyl-sn-glycerol 3-phosphate  (cytosol)
   Genes: k141_56_78

45. CDP-diacylglycerol synthetase (n-C12:0) (DASYN120), EC 2.7.7.41
   CTP + H+ + 1,2-didodecanoyl-sn-glycerol 3-phosphate → CDP-1,2-didodecanoylglycerol + Diphosphate  (cytosol)
   Genes: k141_10_23

46. Phosphatidylglycerol synthase (n-C12:0) (PGSA120), EC 2.7.8.5
   CDP-1,2-didodecanoylglycerol + Glycerol 3-phosphate → CMP + H+ + Phosphatidylglycerophosphate (didodecanoyl, n-C12:0)  (cytosol)
   Genes: k141_41_9 or k141_56_92

47. Glycerol-3-phosphate acyltransferase (C14:1) (G3PAT141), EC 2.3.1.15
   Glycerol 3-phosphate + Cis-tetradec-7-enoyl-[acyl-carrier protein] (n-C14:1) → 1-tetradec-7-enoyl-sn-glycerol 3-phosphate + Acyl carrier protein  (cytosol)

48. 1-tetradec-7-enoyl-sn-glycerol 3-phosphate O-acyltransferase (n-C14:1) (AGPAT141), EC 2.3.1.51
   1-tetradec-7-enoyl-sn-glycerol 3-phosphate + Cis-tetradec-7-enoyl-[acyl-carrier protein] (n-C14:1) → Acyl carrier protein + 1,2-ditetradec-7-enoyl-sn-glycerol 3-phosphate  (cytosol)
   Genes: k141_56_78

49. Glycerol-3-phosphate acyltransferase (C16:1) (G3PAT161), EC 2.3.1.15
   Glycerol 3-phosphate + Cis-hexadec-9-enoyl-[acyl-carrier protein] (n-C16:1) → 1-hexadec-9-enoyl-sn-glycerol 3-phosphate + Acyl carrier protein  (cytosol)

50. 1-hexadec-7-enoyl-sn-glycerol 3-phosphate O-acyltransferase (n-C16:1) (AGPAT161), EC 2.3.1.51
   1-hexadec-9-enoyl-sn-glycerol 3-phosphate + Cis-hexadec-9-enoyl-[acyl-carrier protein] (n-C16:1) → Acyl carrier protein + 1,2-dihexadec-9-enoyl-sn-glycerol 3-phosphate  (cytosol)
   Genes: k141_56_78

51. Glycerophosphodiester phosphodiesterase (Glycerophosphocholine) (GPDDA1), EC 3.1.4.2, 3.1.4.46
   Sn-Glycero-3-phosphocholine + H2O → Choline + Glycerol 3-phosphate + H+  (cytosol)
   Genes: k141_4_8

52. Glycerophosphodiester phosphodiesterase (Glycerophosphoethanolamine) (GPDDA2), EC 3.1.4.2, 3.1.4.46
   Sn-Glycero-3-phosphoethanolamine + H2O → Ethanolamine + Glycerol 3-phosphate + H+  (cytosol)
   Genes: k141_4_8

53. Glycerophosphodiester phosphodiesterase (Glycerophosphoserine) (GPDDA3), EC 3.1.4.46
   Glycerophosphoserine + H2O → Glycerol 3-phosphate + H+ + L-Serine  (cytosol)
   Genes: k141_4_8

54. Glycerophosphodiester phosphodiesterase (Glycerophosphoinositol) (GPDDA5), EC 3.1.4.44
   Sn-Glycero-3-phospho-1-inositol + H2O → Glycerol 3-phosphate + H+ + Myo-Inositol  (cytosol)
   Genes: k141_4_8

55. Lysophospholipase L2 (2-acylglycerophosphoglycerol, n-C14:1) (LPLIPAL2G141)
   2-Acyl-sn-glycero-3-phosphoglycerol (n-C14:1) + H2O → Glycerophosphoglycerol + H+ + Tetradecenoate (n-C14:1)  (cytosol)

56. Glycerophosphodiester phosphodiesterase (Glycerophosphoglycerol) (GPDDA4), EC 3.1.4.46
   Glycerophosphoglycerol + H2O → Glycerol 3-phosphate + Glycerol + H+  (cytosol)
   Genes: k141_4_8

57. Lysophospholipase L2 (2-acylglycerophosphoglycerol, n-C16:1) (LPLIPAL2G161)
   2-Acyl-sn-glycero-3-phosphoglycerol (n-C16:1) + H2O → Glycerophosphoglycerol + H+ + Hexadecenoate (n-C16:1)  (cytosol)

58. Phosphatidate phosphatase (periplasmic, n-C14:1) (PAPA141pp)
   H2O + 1,2-ditetradec-7-enoyl-sn-glycerol 3-phosphate → 1,2-Diacyl-sn-glycerol (ditetradec-7-enoyl, n-C14:1) + Phosphate  (periplasm)

59. Phosphatidate phosphatase (periplasmic, n-C16:0) (PAPA160pp), EC 3.1.3.4
   H2O + 1,2-dihexadecanoyl-sn-glycerol 3-phosphate → 1,2-Diacyl-sn-glycerol (dihexadecanoyl, n-C16:0) + Phosphate  (periplasm)

60. Phosphatidate phosphatase (periplasmic, n-C16:1) (PAPA161pp)
   H2O + 1,2-dihexadec-9-enoyl-sn-glycerol 3-phosphate → 1,2-Diacyl-sn-glycerol (dihexadec-9-enoyl, n-C16:1) + Phosphate  (periplasm)

61. Phosphatidylglycerol phosphate phosphatase (periplasm, n-C14:0) (PGPP120pp), EC 3.1.3.27
   H2O + Phosphatidylglycerophosphate (didodecanoyl, n-C12:0) → Phosphatidylglycerol (didodecanoyl, n-C12:0) + Phosphate  (periplasm)

62. Phospholipase A1 (phosphatidylglycerol, n-C12:0) (periplasm) (PLIPA1G120pp)
   H2O + Phosphatidylglycerol (didodecanoyl, n-C12:0) → 2-Acyl-sn-glycero-3-phosphoglycerol (n-C12:0) + Dodecanoate (n-C12:0) + H+  (periplasm)

63. Phospholipase A2 (phosphatidylglycerol, n-C12:0) (periplasm) (PLIPA2G120pp)
   H2O + Phosphatidylglycerol (didodecanoyl, n-C12:0) → 1-Acyl-sn-glycero-3-phosphoglycerol (n-C12:0) + Dodecanoate (n-C12:0) + H+  (periplasm)

64. Lysophospholipase L1 (2-acylglycerophosphoglycerol, n-C12:0) (periplasm) (LPLIPAL1G120pp)
   1-Acyl-sn-glycero-3-phosphoglycerol (n-C12:0) + H2O → Dodecanoate (n-C12:0) + Glycerophosphoglycerol + H+  (periplasm)

65. Phosphatidylglycerol phosphate phosphatase (periplasm, n-C14:0) (PGPP140pp)
   H2O + Phosphatidylglycerophosphate (ditetradecanoyl, n-C14:0) → Phosphatidylglycerol (ditetradecanoyl, n-C14:0) + Phosphate  (periplasm)

66. Cardiolipin synthase (periplasmic, n-C14:0) (CLPNS140pp)
   2 Phosphatidylglycerol (ditetradecanoyl, n-C14:0) ⇌ Cardiolipin (tetratetradecanoyl, n-C14:0) + Glycerol  (periplasm)

67. Cardiolipin hydrolase (periplasm, n-C14:0) (CLPNH140pp)
   Cardiolipin (tetratetradecanoyl, n-C14:0) + H2O → H+ + 1,2-ditetradecanoyl-sn-glycerol 3-phosphate + Phosphatidylglycerol (ditetradecanoyl, n-C14:0)  (periplasm)

68. Phosphatidate phosphatase (periplasmic, n-C14:0) (PAPA140pp)
   H2O + 1,2-ditetradecanoyl-sn-glycerol 3-phosphate → 1,2-Diacyl-sn-glycerol (ditetradecanoyl, n-C14:0) + Phosphate  (periplasm)

69. Phospholipase A1 (phosphatidylglycerol, n-C14:0) (periplasm) (PLIPA1G140pp)
   H2O + Phosphatidylglycerol (ditetradecanoyl, n-C14:0) → 2-Acyl-sn-glycero-3-phosphoglycerol (n-C14:0) + H+ + Tetradecanoate (n-C14:0)  (periplasm)

70. Cardiolipin synthase (periplasmic, n-C18:0) (CLPNS180pp)
   2 Phosphatidylglycerol (dioctadecanoyl, n-C18:0) ⇌ Cardiolipin (tetraoctadecanoyl, n-C18:0) + Glycerol  (periplasm)

71. Cardiolipin hydrolase (periplasm, n-C18:0) (CLPNH180pp)
   Cardiolipin (tetraoctadecanoyl, n-C18:0) + H2O → H+ + 1,2-dioctadecanoyl-sn-glycerol 3-phosphate + Phosphatidylglycerol (dioctadecanoyl, n-C18:0)  (periplasm)

72. Phosphatidate phosphatase (periplasmic, n-C18:0) (PAPA180pp)
   H2O + 1,2-dioctadecanoyl-sn-glycerol 3-phosphate → 1,2-Diacyl-sn-glycerol (dioctadecanoyl, n-C18:0) + Phosphate  (periplasm)

73. Phospholipase A1 (phosphatidylglycerol, n-C18:0) (periplasm) (PLIPA1G180pp)
   H2O + Phosphatidylglycerol (dioctadecanoyl, n-C18:0) → 2-Acyl-sn-glycero-3-phosphoglycerol (n-C18:0) + H+ + Octadecanoate (n-C18:0)  (periplasm)

74. Cardiolipin synthase (periplasmic, n-C18:1) (CLPNS181pp)
   2 Phosphatidylglycerol (dioctadec-11-enoyl, n-C18:1) ⇌ Cardiolipin (tetraoctadec-11-enoyl, n-C18:1) + Glycerol  (periplasm)

75. Cardiolipin hydrolase (periplasm, n-C18:1) (CLPNH181pp)
   Cardiolipin (tetraoctadec-11-enoyl, n-C18:1) + H2O → H+ + 1,2-dioctadec-11-enoyl-sn-glycerol 3-phosphate + Phosphatidylglycerol (dioctadec-11-enoyl, n-C18:1)  (periplasm)

76. Phosphatidate phosphatase (periplasmic, n-C18:1) (PAPA181pp)
   H2O + 1,2-dioctadec-11-enoyl-sn-glycerol 3-phosphate → 1,2-Diacyl-sn-glycerol (dioctadec-11-enoyl, n-C18:1) + Phosphate  (periplasm)

77. Phospholipase A1 (phosphatidylglycerol, n-C18:1) (periplasm) (PLIPA1G181pp)
   H2O + Phosphatidylglycerol (dioctadec-11-enoyl, n-C18:1) → 2-Acyl-sn-glycero-3-phosphoglycerol (n-C18:1) + H+ + Octadecenoate (n-C18:1)  (periplasm)

78. Phosphatidylglycerol phosphate phosphatase (periplasm, n-C14:1) (PGPP141pp)
   H2O + Phosphatidylglycerophosphate (ditetradec-7-enoyl, n-C14:1) → Phosphatidylglycerol (ditetradec-7-enoyl, n-C14:1) + Phosphate  (periplasm)

79. Phospholipase A1 (phosphatidylglycerol, n-C14:1) (periplasm) (PLIPA1G141pp)
   H2O + Phosphatidylglycerol (ditetradec-7-enoyl, n-C14:1) → 2-Acyl-sn-glycero-3-phosphoglycerol (n-C14:1) + H+ + Tetradecenoate (n-C14:1)  (periplasm)

80. Phosphatidylglycerol phosphate phosphatase (periplasm, n-C16:0) (PGPP160pp), EC 3.1.3.27
   H2O + Phosphatidylglycerophosphate (dihexadecanoyl, n-C16:0) → Phosphatidylglycerol (dihexadecanoyl, n-C16:0) + Phosphate  (periplasm)

81. Phospholipase A1 (phosphatidylglycerol, n-C16:0) (periplasm) (PLIPA1G160pp)
   H2O + Phosphatidylglycerol (dihexadecanoyl, n-C16:0) → 2-Acyl-sn-glycero-3-phosphoglycerol (n-C16:0) + H+ + Hexadecanoate (n-C16:0)  (periplasm)

82. Phosphatidylglycerol phosphate phosphatase (periplasm, n-C16:1) (PGPP161pp), EC 3.1.3.27
   H2O + Phosphatidylglycerophosphate (dihexadec-9-enoyl, n-C16:1) → Phosphatidylglycerol (dihexadec-9-enoyl, n-C16:1) + Phosphate  (periplasm)

83. Phospholipase A1 (phosphatidylglycerol, n-C16:1) (periplasm) (PLIPA1G161pp)
   H2O + Phosphatidylglycerol (dihexadec-9-enoyl, n-C16:1) → 2-Acyl-sn-glycero-3-phosphoglycerol (n-C16:1) + H+ + Hexadecenoate (n-C16:1)  (periplasm)

84. Phosphatidylglycerol phosphate phosphatase (periplasm, n-C18:0) (PGPP180pp), EC 3.1.3.27
   H2O + Phosphatidylglycerophosphate (dioctadecanoyl, n-C18:0) → Phosphatidylglycerol (dioctadecanoyl, n-C18:0) + Phosphate  (periplasm)

85. Phosphatidylglycerol phosphate phosphatase (periplasm, n-C18:1) (PGPP181pp), EC 3.1.3.27
   H2O + Phosphatidylglycerophosphate (dioctadec-11-enoyl, n-C18:1) → Phosphatidylglycerol (dioctadec-11-enoyl, n-C18:1) + Phosphate  (periplasm)

86. Phospholipase A1 (phosphatidylethanolamine, n-C12:0) (periplasm) (PLIPA1E120pp)
   H2O + Phosphatidylethanolamine (didodecanoyl, n-C12:0) → 2-Acyl-sn-glycero-3-phosphoethanolamine (n-C12:0) + Dodecanoate (n-C12:0) + H+  (periplasm)

87. Phospholipase A1 (phosphatidylethanolamine, n-C14:0) (periplasm) (PLIPA1E140pp)
   H2O + Phosphatidylethanolamine (ditetradecanoyl, n-C14:0) → 2-Acyl-sn-glycero-3-phosphoethanolamine (n-C14:0) + H+ + Tetradecanoate (n-C14:0)  (periplasm)

88. Phospholipase A1 (phosphatidylethanolamine, n-C14:1) (periplasm) (PLIPA1E141pp)
   H2O + Phosphatidylethanolamine (ditetradec-7-enoyl, n-C14:1) → 2-Acyl-sn-glycero-3-phosphoethanolamine (n-C14:1) + H+ + Tetradecenoate (n-C14:1)  (periplasm)

89. Phospholipase A1 (phosphatidylethanolamine, n-C16:0) (periplasm) (PLIPA1E160pp), EC 3.1.1.32
   H2O + Phosphatidylethanolamine (dihexadecanoyl, n-C16:0) → 2-Acyl-sn-glycero-3-phosphoethanolamine (n-C16:0) + H+ + Hexadecanoate (n-C16:0)  (periplasm)

90. Phospholipase A1 (phosphatidylethanolamine, n-C16:1) (periplasm) (PLIPA1E161pp)
   H2O + Phosphatidylethanolamine (dihexadec-9enoyl, n-C16:1) → 2-Acyl-sn-glycero-3-phosphoethanolamine (n-C16:1) + H+ + Hexadecenoate (n-C16:1)  (periplasm)

91. Phospholipase A1 (phosphatidylethanolamine, n-C18:0) (periplasm) (PLIPA1E180pp), EC 3.1.1.32
   H2O + Phosphatidylethanolamine (dioctadecanoyl, n-C18:0) → 2-Acyl-sn-glycero-3-phosphoethanolamine (n-C18:0) + H+ + Octadecanoate (n-C18:0)  (periplasm)

92. Phospholipase A1 (phosphatidylethanolamine, n-C18:1) (periplasm) (PLIPA1E181pp)
   H2O + Phosphatidylethanolamine (dioctadec-11-enoyl, n-C18:1) → 2-Acyl-sn-glycero-3-phosphoethanolamine (n-C18:1) + H+ + Octadecenoate (n-C18:1)  (periplasm)

93. Phospholipase A2 (phosphatidate, n-C12:0) (periplasm) (PLIPA2A120pp), EC 3.1.1.4
   H2O + 1,2-didodecanoyl-sn-glycerol 3-phosphate → 1-dodecanoyl-sn-glycerol 3-phosphate + Dodecanoate (n-C12:0) + H+  (periplasm)

94. Lysophospholipase L1 (2-acylglycerophosphotidate, n-C12:0) (periplasm) (LPLIPAL1A120pp), EC 3.1.1.5
   1-dodecanoyl-sn-glycerol 3-phosphate + H2O → Dodecanoate (n-C12:0) + Glycerol 3-phosphate + H+  (periplasm)